# De Novo Triacylglycerol Biosynthesis TG(18:3(6Z,9Z,12Z)/20:4(5Z,8Z,11Z,14Z)/24:0) (SMP0075753, PW076769)

Organism: Bos taurus
Category: Metabolic

## Summary
A triglyceride (TG, triacylglycerol, TAG, or triacylglyceride) is an ester derived from glycerol and three fatty acids. Triglycerides are the main constituents of body fat in humans and other animals, as well as vegetable fat. They are also present in the blood to enable the bidirectional transference of adipose fat and blood glucose from the liver, and are a major component of human skin oils (Wikipedia). De novo biosynthesis of triglycerides is also known as the phosphatidic acid pathway, and it is mainly associated with the liver and adipose tissue. All membrane-localized enzymes are coloured dark green in the image. First, dihydroxyacetone phosphate (or glycerone phosphate) from glycolysis is used by the cytosolic enzyme glycerol-3-phosphate dehydrogenase [NAD(+)] to synthesize sn-glycerol 3-phosphate. Second, the mitochondrial outer membrane enzyme glycerol-3-phosphate acyltransferase esterifies an acyl-group to the sn-1 position of sn-glycerol 3-phosphate to form 1-acyl-sn-glycerol 3-phosphate (lysophosphatidic acid or LPA). The next three steps are localized to the endoplasmic reticulum membrane. The enzyme 1-acyl-sn-glycerol-3-phosphate acyltransferase converts LPA into phosphatidic acid (1,2-diacyl-sn-glycerol 3-phosphate) by esterifying an acyl-group to the sn-2 position of the glycerol backbone. Next, magnesium-dependent phosphatidate phosphatase catalyzes the conversion of phosphatidic acid into diacylglycerol. Last, the enzyme diacylglycerol O-acyltransferase synthesizes triacylglycerol from diacylglycerol and a fatty acyl-CoA.

## Reactions and transport
1. NADH + Dihydroxyacetone phosphate + Hydrogen Ion => NAD + Glycerol 3-phosphate; enzyme: Glycerol-3-phosphate dehydrogenase [NAD(+)], cytoplasmic (GPD1)
2. gamma-Linolenoyl-CoA + Glycerol 3-phosphate => Coenzyme A + LPA(18:3(6Z,9Z,12Z)/0:0); enzyme: Dihydroxyacetone phosphate acyltransferase (GNPAT)
3. Transport: LPA(18:3(6Z,9Z,12Z)/0:0) [Mitochondrial Outer Membrane] => LPA(18:3(6Z,9Z,12Z)/0:0) [Endoplasmic Reticulum Membrane]
4. Arachidonyl-CoA + LPA(18:3(6Z,9Z,12Z)/0:0) => Coenzyme A + PA(18:3(6Z,9Z,12Z)/20:4(5Z,8Z,11Z,14Z)); enzyme: 1-acyl-sn-glycerol-3-phosphate acyltransferase alpha (AGPAT1)
5. Water + PA(18:3(6Z,9Z,12Z)/20:4(5Z,8Z,11Z,14Z)) => DG(18:3(6Z,9Z,12Z)/20:4(5Z,8Z,11Z,14Z)/0:0) + Phosphate; enzyme: Lipin 1 (LPIN1)
6. Tetracosanoyl-CoA + DG(18:3(6Z,9Z,12Z)/20:4(5Z,8Z,11Z,14Z)/0:0) => Coenzyme A + TG(18:3(6Z,9Z,12Z)/20:4(5Z,8Z,11Z,14Z)/24:0); enzyme: Diacylglycerol O-acyltransferase 1 (DGAT1)

## Linked pathways
Glycolysis via Dihydroxyacetone phosphate

## Proteins
Glycerol-3-phosphate dehydrogenase [NAD(+)], cytoplasmic (GPD1, Q5EA88); Dihydroxyacetone phosphate acyltransferase (GNPAT, A4IF87); Lipin 1 (LPIN1, E1BPE8); Diacylglycerol O-acyltransferase 1 (DGAT1, Q8MK44); 1-acyl-sn-glycerol-3-phosphate acyltransferase alpha (AGPAT1, Q95JH2)

## Metabolites
Arachidonyl-CoA; Coenzyme A; DG(18:3(6Z,9Z,12Z)/20:4(5Z,8Z,11Z,14Z)/0:0); Dihydroxyacetone phosphate; Glycerol 3-phosphate; Hydrogen Ion; LPA(18:3(6Z,9Z,12Z)/0:0); NAD; NADH; PA(18:3(6Z,9Z,12Z)/20:4(5Z,8Z,11Z,14Z)); Phosphate; TG(18:3(6Z,9Z,12Z)/20:4(5Z,8Z,11Z,14Z)/24:0); Tetracosanoyl-CoA; Water; gamma-Linolenoyl-CoA